# 2-Oxocarboxylic acid metabolism - Metapseudomonas furukawaii
KEGG pathway pfuw01210
Organism: Metapseudomonas furukawaii (Prokaryotes > Bacteria > other Gammaproteobacteria > Metapseudomonas)
Projected from a reference pathway through KEGG orthologs, so not all of it need apply to this organism.
Class: Pathway map

2-Oxocarboxylic acids, also called 2-oxo acids and alpha-keto acids, are the most elementary set of metabolites that includes pyruvate (2-oxopropanoate), 2-oxobutanoate, oxaloacetate (2-oxosuccinate) and 2-oxoglutarate. This diagram illustrates the architecture of chain extension and modification reaction modules for 2-oxocarboxylic acids. The chain extension module RM001 is a tricarboxylic pathway where acetyl-CoA derived carbon is used to extend the chain length by one. The chain modification modules RM002 (including RM032) and RM033, together with a reductive amination step (RC00006 or RC00036), generate basic and branched-chain amino acids, respectively. The modification module RM030 is used in the biosynthesis of glucosinolates, a class of plant secondary metabolites, for conversion to oxime followed by addition of thio-glucose moiety. Furthermore, the chain extension from 2-oxoadipate to 2-oxosuberate is followed by coenzyme B biosynthesis in methonogenic archaea.

Valine/isoleucine biosynthesis, pyruvate => valine / 2-oxobutanoate => isoleucine (module M00019, complete in this genome)
1) Pyruvate => (S)-2-Acetolactate. (S)-2-Acetolactate + CO2 <=> 2 Pyruvate (R00226, EC 2.2.1.6). Catalysed by acetolactate synthase I/II/III large subunit: KF707C_16590, KF707C_29240, KF707C_40290, KF707C_48670; acetolactate synthase I/III small subunit: KF707C_48660.
2) (S)-2-Acetolactate <=> 3-Hydroxy-3-methyl-2-oxobutanoic acid (R05071, EC 1.1.1.86). Catalysed by ketol-acid reductoisomerase: KF707C_48640.
3) 3-Hydroxy-3-methyl-2-oxobutanoic acid => (R)-2,3-Dihydroxy-3-methylbutanoate. (R)-2,3-Dihydroxy-3-methylbutanoate + NADP+ <=> 3-Hydroxy-3-methyl-2-oxobutanoic acid + NADPH + H+ (R04440, EC 1.1.1.86). Catalysed by ketol-acid reductoisomerase: KF707C_48640.
- Alternative to steps 2-3: (S)-2-Acetolactate => (R)-2,3-Dihydroxy-3-methylbutanoate. (R)-2,3-Dihydroxy-3-methylbutanoate + NADP+ <=> (S)-2-Acetolactate + NADPH + H+ (R04439, EC 1.1.1.86). Catalysed by ketol-acid reductoisomerase: KF707C_48640.
4) (R)-2,3-Dihydroxy-3-methylbutanoate => 3-Methyl-2-oxobutanoic acid. (R)-2,3-Dihydroxy-3-methylbutanoate <=> 3-Methyl-2-oxobutanoic acid + H2O (R04441, EC 4.2.1.9). Catalysed by dihydroxy-acid dehydratase: KF707C_2140.
5) 3-Methyl-2-oxobutanoic acid <=> L-Valine. L-Valine + 2-Oxoglutarate <=> 3-Methyl-2-oxobutanoic acid + L-Glutamate (R01214, EC 2.6.1.42). Catalysed by branched-chain amino acid aminotransferase: KF707C_52620.
6) New starting compound: 2-Oxobutanoate => (S)-2-Aceto-2-hydroxybutanoate. Pyruvate + 2-Oxobutanoate <=> (S)-2-Aceto-2-hydroxybutanoate + CO2 (R08648, EC 2.2.1.6). Catalysed by acetolactate synthase I/II/III large subunit: KF707C_16590, KF707C_29240, KF707C_40290, KF707C_48670; acetolactate synthase I/III small subunit: KF707C_48660.
7) (S)-2-Aceto-2-hydroxybutanoate <=> (R)-3-Hydroxy-3-methyl-2-oxopentanoate (R05069, EC 1.1.1.86). Catalysed by ketol-acid reductoisomerase: KF707C_48640.
8) (R)-3-Hydroxy-3-methyl-2-oxopentanoate => (R)-2,3-Dihydroxy-3-methylpentanoate. (R)-2,3-Dihydroxy-3-methylpentanoate + NADP+ <=> (R)-3-Hydroxy-3-methyl-2-oxopentanoate + NADPH + H+ (R05068, EC 1.1.1.86). Catalysed by ketol-acid reductoisomerase: KF707C_48640.
9) (R)-2,3-Dihydroxy-3-methylpentanoate => (S)-3-Methyl-2-oxopentanoic acid. (R)-2,3-Dihydroxy-3-methylpentanoate <=> (S)-3-Methyl-2-oxopentanoic acid + H2O (R05070, EC 4.2.1.9). Catalysed by dihydroxy-acid dehydratase: KF707C_2140.
10) (S)-3-Methyl-2-oxopentanoic acid <=> L-Isoleucine. L-Isoleucine + 2-Oxoglutarate <=> (S)-3-Methyl-2-oxopentanoic acid + L-Glutamate (R02199, EC 2.6.1.42). Catalysed by branched-chain amino acid aminotransferase: KF707C_52620.

Citrate cycle, first carbon oxidation, oxaloacetate => 2-oxoglutarate (module M00010, complete in this genome)
1) Oxaloacetate + Acetyl-CoA => Citrate. Citrate + CoA <=> Acetyl-CoA + H2O + Oxaloacetate (R00351, EC 2.3.3.1, 2.3.3.5). Catalysed by citrate synthase: KF707C_34040; 2-methylcitrate synthase: KF707C_19710.
2) Citrate => Isocitrate. Citrate <=> cis-Aconitate + H2O (R01325, EC 4.2.1.3). Catalysed by aconitate hydratase 2 / 2-methylisocitrate dehydratase: KF707C_19970; aconitate hydratase A / 2-methylisocitrate dehydratase: KF707C_18800. Then: Isocitrate <=> cis-Aconitate + H2O (R01900, EC 4.2.1.3). Catalysed by aconitate hydratase 2 / 2-methylisocitrate dehydratase: KF707C_19970; aconitate hydratase A / 2-methylisocitrate dehydratase: KF707C_18800. Alternatively: Citrate <=> Isocitrate (R01324, EC 4.2.1.3). Catalysed by aconitate hydratase 2 / 2-methylisocitrate dehydratase: KF707C_19970; aconitate hydratase A / 2-methylisocitrate dehydratase: KF707C_18800.
3) Isocitrate => 2-Oxoglutarate. Isocitrate + NADP+ <=> Oxalosuccinate + NADPH + H+ (R01899, EC 1.1.1.42). Catalysed by isocitrate dehydrogenase: KF707C_26500, KF707C_26520. Then: Oxalosuccinate <=> 2-Oxoglutarate + CO2 (R00268, EC 1.1.1.42). Catalysed by isocitrate dehydrogenase: KF707C_26500, KF707C_26520. Alternatively: Isocitrate + NADP+ <=> 2-Oxoglutarate + CO2 + NADPH + H+ (R00267, EC 1.1.1.42). Catalysed by isocitrate dehydrogenase: KF707C_26500, KF707C_26520.

Leucine biosynthesis, 2-oxoisovalerate => 2-oxoisocaproate (module M00432, complete in this genome)
1) 3-Methyl-2-oxobutanoic acid + Acetyl-CoA => alpha-Isopropylmalate. alpha-Isopropylmalate + CoA <=> Acetyl-CoA + 3-Methyl-2-oxobutanoic acid + H2O (R01213, EC 2.3.3.13). Catalysed by 2-isopropylmalate synthase: KF707C_10790, KF707C_48520.
2) alpha-Isopropylmalate => (2R,3S)-3-Isopropylmalate. alpha-Isopropylmalate <=> 2-Isopropylmaleate + H2O (R03968, EC 4.2.1.33). Catalysed by 3-isopropylmalate/(R)-2-methylmalate dehydratase large subunit: KF707C_35630; 3-isopropylmalate/(R)-2-methylmalate dehydratase small subunit: KF707C_35620. Then: (2R,3S)-3-Isopropylmalate <=> 2-Isopropylmaleate + H2O (R04001, EC 4.2.1.33). Catalysed by 3-isopropylmalate/(R)-2-methylmalate dehydratase large subunit: KF707C_35630; 3-isopropylmalate/(R)-2-methylmalate dehydratase small subunit: KF707C_35620.
3) (2R,3S)-3-Isopropylmalate => 4-Methyl-2-oxopentanoate. (2R,3S)-3-Isopropylmalate + NAD+ <=> (2S)-2-Isopropyl-3-oxosuccinate + NADH + H+ (R04426, EC 1.1.1.85). Catalysed by 3-isopropylmalate dehydrogenase: KF707C_35600. Then: 4-Methyl-2-oxopentanoate + CO2 <=> (2S)-2-Isopropyl-3-oxosuccinate (R01652). Non-enzymatic.

Ornithine biosynthesis, glutamate => ornithine (module M00028, partly present)
1) L-Glutamate => N-Acetyl-L-glutamate. Acetyl-CoA + L-Glutamate <=> CoA + N-Acetyl-L-glutamate (R00259, EC 2.3.1.1). Catalysed by glutamate N-acetyltransferase / amino-acid N-acetyltransferase: KF707C_10140; amino-acid N-acetyltransferase: KF707C_54390; N-acetylglutamate synthase: KF707C_8800.
2) N-Acetyl-L-glutamate => N-Acetyl-L-glutamate 5-phosphate. ATP + N-Acetyl-L-glutamate <=> ADP + N-Acetyl-L-glutamate 5-phosphate (R02649, EC 2.7.2.8). Catalysed by acetylglutamate kinase: KF707C_55700.
3) N-Acetyl-L-glutamate 5-phosphate => N-Acetyl-L-glutamate 5-semialdehyde. N-Acetyl-L-glutamate 5-semialdehyde + Orthophosphate + NADP+ <=> N-Acetyl-L-glutamate 5-phosphate + NADPH + H+ (R03443, EC 1.2.1.38). Catalysed by N-acetyl-gamma-glutamyl-phosphate reductase: KF707C_5340.
4) N-Acetyl-L-glutamate 5-semialdehyde => N-Acetylornithine. Reaction R02283. No gene is listed for this step.
5) N-Acetylornithine => L-Ornithine. N-Acetylornithine + H2O <=> Acetate + L-Ornithine (R00669, EC 3.5.1.16). Catalysed by acetylornithine deacetylase: KF707C_35820, KF707C_54400. Alternatively: N-Acetylornithine + L-Glutamate <=> L-Ornithine + N-Acetyl-L-glutamate (R02282, EC 2.3.1.35). Catalysed by glutamate N-acetyltransferase / amino-acid N-acetyltransferase: KF707C_10140.

Isoleucine biosynthesis, pyruvate => 2-oxobutanoate (module M00535, partly present)
1) Pyruvate => (R)-2-Methylmalate. Reaction R07399. No gene is listed for this step.
2) (R)-2-Methylmalate => 2-Methylmaleate. (R)-2-Methylmalate <=> 2-Methylmaleate + H2O (R03896, EC 4.2.1.35). Catalysed by 3-isopropylmalate/(R)-2-methylmalate dehydratase large subunit: KF707C_35630; 3-isopropylmalate/(R)-2-methylmalate dehydratase small subunit: KF707C_35620.
3) 2-Methylmaleate => D-erythro-3-Methylmalate. 2-Methylmaleate + H2O <=> D-erythro-3-Methylmalate (R03898, EC 4.2.1.35). Catalysed by 3-isopropylmalate/(R)-2-methylmalate dehydratase large subunit: KF707C_35630; 3-isopropylmalate/(R)-2-methylmalate dehydratase small subunit: KF707C_35620.
4) D-erythro-3-Methylmalate => 2-Oxobutanoate. 2-Oxobutanoate + CO2 + NADH + H+ <=> D-erythro-3-Methylmalate + NAD+ (R00994, EC 1.1.1.85). Catalysed by 3-isopropylmalate dehydrogenase: KF707C_35600.

Further reactions
- Homoisocitrate => 2-Oxoadipate. Homoisocitrate + NAD+ <=> 2-Oxoadipate + CO2 + NADH + H+ (R01934, EC 1.1.1.87). Catalysed by homoisocitrate dehydrogenase: KF707C_48470.
- L-Aspartate => 4-Phospho-L-aspartate. ATP + L-Aspartate <=> ADP + 4-Phospho-L-aspartate (R00480, EC 2.7.2.4). Catalysed by aspartate kinase: KF707C_13830.
- 4-Phospho-L-aspartate => L-Aspartate 4-semialdehyde. L-Aspartate 4-semialdehyde + Orthophosphate + NADP+ <=> 4-Phospho-L-aspartate + NADPH + H+ (R02291, EC 1.2.1.11). Catalysed by aspartate-semialdehyde dehydrogenase: KF707C_35590.
- 2-Oxoglutarate <=> L-Glutamate. L-Alanine + 2-Oxoglutarate <=> Pyruvate + L-Glutamate (R00258, EC 2.6.1.2). Catalysed by alanine-synthesizing transaminase: KF707C_23560.
- Links 2-Oxoglutarate + L-Phenylalanine and L-Glutamate + Phenylpyruvate. L-Phenylalanine + 2-Oxoglutarate <=> Phenylpyruvate + L-Glutamate (R00694, EC 2.6.1.1). Catalysed by aspartate aminotransferase: KF707C_31790.
- Links 2-Oxoglutarate + L-Tyrosine and L-Glutamate + 3-(4-Hydroxyphenyl)pyruvate. L-Tyrosine + 2-Oxoglutarate <=> 3-(4-Hydroxyphenyl)pyruvate + L-Glutamate (R00734, EC 2.6.1.1). Catalysed by aspartate aminotransferase: KF707C_31790.
- 2-Oxoglutarate => Succinyl-CoA. 2-Oxoglutarate + CoA + NAD+ <=> Succinyl-CoA + CO2 + NADH + H+ (R08549, EC 1.2.1.105). Catalysed by 2-oxoglutarate dehydrogenase E1 component: KF707C_33980; dihydrolipoyl dehydrogenase: KF707C_33960; 2-oxoglutarate dehydrogenase E2 component (dihydrolipoamide succinyltransferase): KF707C_33970.
- Homoisocitrate => Oxaloglutarate. Homoisocitrate + NAD+ <=> Oxaloglutarate + NADH + H+ (R04862, EC 1.1.1.87). Catalysed by homoisocitrate dehydrogenase: KF707C_48470.
- Oxaloglutarate => 2-Oxoadipate. Oxaloglutarate <=> 2-Oxoadipate + CO2 (R01936, EC 1.1.1.87). Catalysed by homoisocitrate dehydrogenase: KF707C_48470.
- 2-Oxoadipate => Glutaryl-CoA. 2-Oxoadipate + CoA + NAD+ <=> Glutaryl-CoA + CO2 + NADH + H+ (R01933, EC 1.2.1.-). Catalysed by dihydrolipoyl dehydrogenase: KF707C_33960; 2-oxoglutarate dehydrogenase E2 component (dihydrolipoamide succinyltransferase): KF707C_33970.
- Pyruvate => Acetyl-CoA. Pyruvate + CoA + NAD+ <=> Acetyl-CoA + CO2 + NADH + H+ (R00209, EC 1.2.1.104). Catalysed by pyruvate dehydrogenase E1 component: KF707C_52640; dihydrolipoyl dehydrogenase: KF707C_33960; pyruvate dehydrogenase E2 component (dihydrolipoyllysine-residue acetyltransferase): KF707C_52650.
- 3-Methyl-2-oxobutanoic acid => 2-Methylpropanoyl-CoA. 3-Methyl-2-oxobutanoic acid + CoA + NAD+ <=> 2-Methylpropanoyl-CoA + CO2 + NADH + H+ (R01210, EC 1.2.1.25). Catalysed by 2-oxoisovalerate dehydrogenase E1 component subunit alpha: KF707C_47080; 2-oxoisovalerate dehydrogenase E1 component subunit beta: KF707C_47070; dihydrolipoyl dehydrogenase: KF707C_33960; 2-oxoisovalerate dehydrogenase E2 component (dihydrolipoyl transacylase): KF707C_47060.
- 2-Oxobutanoate <=> (S)-2-Aminobutanoate. (S)-2-Aminobutanoate + 2-Oxoglutarate <=> 2-Oxobutanoate + L-Glutamate (R10991, EC 2.6.1.42). Catalysed by branched-chain amino acid aminotransferase: KF707C_52620.
- (S)-3-Methyl-2-oxopentanoic acid => (S)-2-Methylbutanoyl-CoA. (S)-3-Methyl-2-oxopentanoic acid + CoA + NAD+ <=> (S)-2-Methylbutanoyl-CoA + CO2 + NADH + H+ (R03171, EC 1.2.1.25). Catalysed by 2-oxoisovalerate dehydrogenase E1 component subunit alpha: KF707C_47080; 2-oxoisovalerate dehydrogenase E1 component subunit beta: KF707C_47070; dihydrolipoyl dehydrogenase: KF707C_33960; 2-oxoisovalerate dehydrogenase E2 component (dihydrolipoyl transacylase): KF707C_47060.
- Oxaloacetate <=> L-Aspartate. L-Aspartate + 2-Oxoglutarate <=> Oxaloacetate + L-Glutamate (R00355, EC 2.6.1.1). Catalysed by aspartate aminotransferase: KF707C_31790.
- alpha-Isopropylmalate => (2R,3S)-3-Isopropylmalate. (2R,3S)-3-Isopropylmalate <=> alpha-Isopropylmalate (R10170, EC 4.2.1.33). Catalysed by 3-isopropylmalate/(R)-2-methylmalate dehydratase large subunit: KF707C_35630; 3-isopropylmalate/(R)-2-methylmalate dehydratase small subunit: KF707C_35620.
- (2R,3S)-3-Isopropylmalate => 4-Methyl-2-oxopentanoate. (2R,3S)-3-Isopropylmalate + NAD+ <=> 4-Methyl-2-oxopentanoate + CO2 + NADH + H+ (R10052, EC 1.1.1.85). Catalysed by 3-isopropylmalate dehydrogenase: KF707C_35600.
- 4-Methyl-2-oxopentanoate <=> L-Leucine. L-Leucine + 2-Oxoglutarate <=> 4-Methyl-2-oxopentanoate + L-Glutamate (R01090, EC 2.6.1.42). Catalysed by branched-chain amino acid aminotransferase: KF707C_52620.
- 4-Methyl-2-oxopentanoate => 3-Methylbutanoyl-CoA. 4-Methyl-2-oxopentanoate + CoA + NAD+ <=> 3-Methylbutanoyl-CoA + CO2 + NADH + H+ (R01651, EC 1.2.1.25). Catalysed by 2-oxoisovalerate dehydrogenase E1 component subunit alpha: KF707C_47080; 2-oxoisovalerate dehydrogenase E1 component subunit beta: KF707C_47070; dihydrolipoyl dehydrogenase: KF707C_33960; 2-oxoisovalerate dehydrogenase E2 component (dihydrolipoyl transacylase): KF707C_47060.
- 2-(2'-Methylthio)ethylmalic acid <=> 3-(2'-Methylthio)ethylmalic acid (R08620, EC 4.2.1.170). Catalysed by 3-isopropylmalate/(R)-2-methylmalate dehydratase large subunit: KF707C_35630.
- Links 2-Oxo-5-methylthiopentanoic acid and Homomethionine. 2-Oxo-5-methylthiopentanoic acid + L-Amino acid <=> Homomethionine + 2-Oxo acid (R08622, EC 2.6.1.-). Catalysed by branched-chain amino acid aminotransferase: KF707C_52620.
- 2-(3'-Methylthio)propylmalic acid <=> 3-(3'-Methylthio)propylmalic acid (R08624, EC 4.2.1.170). Catalysed by 3-isopropylmalate/(R)-2-methylmalate dehydratase large subunit: KF707C_35630.
- Links 2-Oxo-6-methylthiohexanoic acid and Dihomomethionine. 2-Oxo-6-methylthiohexanoic acid + L-Amino acid <=> Dihomomethionine + 2-Oxo acid (R08626, EC 2.6.1.-). Catalysed by branched-chain amino acid aminotransferase: KF707C_52620.
- 2-(4'-Methylthio)butylmalic acid <=> 3-(4'-Methylthio)butylmalic acid (R08628, EC 4.2.1.170). Catalysed by 3-isopropylmalate/(R)-2-methylmalate dehydratase large subunit: KF707C_35630.
- 2-(5'-Methylthio)pentylmalic acid <=> 3-(5'-Methylthio)pentylmalic acid (R08634, EC 4.2.1.170). Catalysed by 3-isopropylmalate/(R)-2-methylmalate dehydratase large subunit: KF707C_35630.
- 2-(6'-Methylthio)hexylmalic acid <=> 3-(6'-Methylthio)hexylmalic acid (R08641, EC 4.2.1.170). Catalysed by 3-isopropylmalate/(R)-2-methylmalate dehydratase large subunit: KF707C_35630.
- 2-(7'-Methylthio)heptylmalic acid <=> 3-(7'-Methylthio)heptylmalic acid (R08645, EC 4.2.1.170). Catalysed by 3-isopropylmalate/(R)-2-methylmalate dehydratase large subunit: KF707C_35630.

Modules complete in this genome
- Valine/isoleucine biosynthesis, pyruvate => valine / 2-oxobutanoate => isoleucine (M00019)
- Citrate cycle, first carbon oxidation, oxaloacetate => 2-oxoglutarate (M00010)
- Citrate cycle, second carbon oxidation, 2-oxoglutarate => oxaloacetate (M00011)
- Leucine biosynthesis, 2-oxoisovalerate => 2-oxoisocaproate (M00432)
- Pyruvate oxidation, pyruvate => acetyl-CoA (M00307)
